BOIMMG (TAG) in an organism or community that the file does not name (part 4 of 4)
Subsystem of model_lipids_cyano_yo (joanag05/GSM_network_reconstruction_of_Synechocystis), a genome-scale metabolic model of an organism or community that the file does not name. It holds 295 reactions.

226. 2-octadecanoyl-sn-glycero-3-phosphocholine + Stearoyl-CoA => CoA + 1,2-dioctadecanoyl-sn-glycero-3-phosphocholine, EC 2.3.1.22
   2-octadecanoyl-sn-glycero-3-phosphocholine + Stearoyl-CoA -> CoA + 1,2-dioctadecanoyl-sn-glycero-3-phosphocholine  (cytoplasmic)

227. 1,2-dioctadecanoyl-sn-glycerol + 1,2-dioctadecanoyl-sn-glycero-3-phosphocholine => 1-octadecanoyl-sn-glycero-3-phosphocholine + 1,2,3-trioctadecanoyl-sn-glycerol, EC 2.3.1.158
   1,2-dioctadecanoyl-sn-glycero-3-phosphocholine + 1,2-dioctadecanoyl-sn-glycerol -> 1-octadecanoyl-sn-glycero-3-phosphocholine + 1,2,3-trioctadecanoyl-sn-glycerol  (cytoplasmic)

228. 1-hexadecanoyl-2-(9Z-octadecenoyl)-sn-glycerol + 1,2-dioctadecanoyl-sn-glycero-3-phosphocholine => 1-octadecanoyl-sn-glycero-3-phosphocholine + 1-hexadecanoyl-2-(9Z-octadecenoyl)-3-octadecanoyl-sn-glycerol, EC 2.3.1.158
   1,2-dioctadecanoyl-sn-glycero-3-phosphocholine + 1-hexadecanoyl-2-(9Z-octadecenoyl)-sn-glycerol -> 1-hexadecanoyl-2-(9Z-octadecenoyl)-3-octadecanoyl-sn-glycerol + 1-octadecanoyl-sn-glycero-3-phosphocholine  (cytoplasmic)

229. H2O (cytop) + 1-hexadecanoyl-2-(9Z-octadecenoyl)-3-octadecanoyl-sn-glycerol (lip) => H+ (cytop) + Octadecanoic acid (cytop) + 1-hexadecanoyl-2-(9Z-octadecenoyl)-sn-glycerol (lip), EC 3.1.1.3
   H2O + 1-hexadecanoyl-2-(9Z-octadecenoyl)-3-octadecanoyl-sn-glycerol -> Octadecanoic acid + H+ + 1-hexadecanoyl-2-(9Z-octadecenoyl)-sn-glycerol  (cytoplasmic)

230. 1-hexadecanoyl-2-(9Z-octadecenoyl)-sn-glycerol + 1-hexadecanoyl-2-(9Z-octadecenoyl)-sn-glycero-3-phosphocholine => 1-hexadecanoyl-sn-glycero-3-phosphocholine + 1-hexadecanoyl-2,3-di-(9Z-octadecenoyl)-sn-glycerol, EC 2.3.1.158
   1-hexadecanoyl-2-(9Z-octadecenoyl)-sn-glycero-3-phosphocholine + 1-hexadecanoyl-2-(9Z-octadecenoyl)-sn-glycerol -> 1-hexadecanoyl-sn-glycero-3-phosphocholine + 1-hexadecanoyl-2,3-di-(9Z-octadecenoyl)-sn-glycerol  (cytoplasmic)

231. 1-(9Z,12Z-octadecadienoyl)-2-(6Z,9Z,12Z-octadecatrienoyl)-sn-glycero-3-phosphoethanolamine + 1-hexadecanoyl-2-(9Z-octadecenoyl)-sn-glycerol => 1-(9Z,12Z-octadecadienoyl)-sn-glycero-3-phosphoethanolamine + 1-hexadecanoyl-2-(9Z-octadecenoyl)-3-(6Z,9Z,12Z-octadecatrienoyl)-sn-glycerol, EC 2.3.1.158
   1-(9Z,12Z-octadecadienoyl)-2-(6Z,9Z,12Z-octadecatrienoyl)-sn-glycero-3-phosphoethanolamine + 1-hexadecanoyl-2-(9Z-octadecenoyl)-sn-glycerol -> 1-(9Z,12Z-octadecadienoyl)-sn-glycero-3-phosphoethanolamine + 1-hexadecanoyl-2-(9Z-octadecenoyl)-3-(6Z,9Z,12Z-octadecatrienoyl)-sn-glycerol  (cytoplasmic)

232. 1,2-di-(6Z,9Z,12Z-octadecatrienoyl)-sn-glycero-3-phosphocholine + 1-hexadecanoyl-2-(9Z-octadecenoyl)-sn-glycerol => 1-hexadecanoyl-2-(9Z-octadecenoyl)-3-(6Z,9Z,12Z-octadecatrienoyl)-sn-glycerol + 1-(6Z,9Z,12Z-octadecatrienoyl)-sn-glycero-3-phosphocholine, EC 2.3.1.158
   1,2-di-(6Z,9Z,12Z-octadecatrienoyl)-sn-glycero-3-phosphocholine + 1-hexadecanoyl-2-(9Z-octadecenoyl)-sn-glycerol -> 1-(6Z,9Z,12Z-octadecatrienoyl)-sn-glycero-3-phosphocholine + 1-hexadecanoyl-2-(9Z-octadecenoyl)-3-(6Z,9Z,12Z-octadecatrienoyl)-sn-glycerol  (cytoplasmic)

233. 1-hexadecanoyl-2-(9Z-octadecenoyl)-sn-glycero-3-phosphoethanolamine + 1-hexadecanoyl-2-(9Z-octadecenoyl)-sn-glycerol => 1-hexadecanoyl-2,3-di-(9Z-octadecenoyl)-sn-glycerol + 1-hexadecanoyl-sn-glycero-3-phosphoethanolamine, EC 2.3.1.158
   1-hexadecanoyl-2-(9Z-octadecenoyl)-sn-glycero-3-phosphoethanolamine + 1-hexadecanoyl-2-(9Z-octadecenoyl)-sn-glycerol -> 1-hexadecanoyl-2,3-di-(9Z-octadecenoyl)-sn-glycerol + 1-hexadecanoyl-sn-glycero-3-phosphoethanolamine  (cytoplasmic)

234. 1-(6Z,9Z,12Z-octadecatrienoyl)-2-(9Z-octadecenoyl)-sn-glycero-3-phosphoethanolamine + 1-hexadecanoyl-2-(9Z-octadecenoyl)-sn-glycerol => 1-hexadecanoyl-2,3-di-(9Z-octadecenoyl)-sn-glycerol + 1-(6Z,9Z,12Z-octadecatrienoyl)-sn-glycero-3-phosphoethanolamine, EC 2.3.1.158
   1-(6Z,9Z,12Z-octadecatrienoyl)-2-(9Z-octadecenoyl)-sn-glycero-3-phosphoethanolamine + 1-hexadecanoyl-2-(9Z-octadecenoyl)-sn-glycerol -> 1-(6Z,9Z,12Z-octadecatrienoyl)-sn-glycero-3-phosphoethanolamine + 1-hexadecanoyl-2,3-di-(9Z-octadecenoyl)-sn-glycerol  (cytoplasmic)

235. 1,2-di-(6Z,9Z,12Z-octadecatrienoyl)-sn-glycero-3-phospho-1D-myo-inositol + 1-hexadecanoyl-2-(9Z-octadecenoyl)-sn-glycerol => 1-hexadecanoyl-2-(9Z-octadecenoyl)-3-(6Z,9Z,12Z-octadecatrienoyl)-sn-glycerol + 1-(6Z,9Z,12Z-octadecatrienoyl)-sn-glycero-3-phospho-1D-myo-inositol, EC 2.3.1.158
   1,2-di-(6Z,9Z,12Z-octadecatrienoyl)-sn-glycero-3-phospho-1D-myo-inositol + 1-hexadecanoyl-2-(9Z-octadecenoyl)-sn-glycerol -> 1-hexadecanoyl-2-(9Z-octadecenoyl)-3-(6Z,9Z,12Z-octadecatrienoyl)-sn-glycerol + 1-(6Z,9Z,12Z-octadecatrienoyl)-sn-glycero-3-phospho-1D-myo-inositol  (cytoplasmic)

236. 1,2-Diacyl-sn-glycerol + Acyl-CoA => CoA + Triacylglycerol, EC 2.3.1.20
   (6Z,9Z,12Z)-octadecatrienoyl-CoA + 1-hexadecanoyl-2-(9Z-octadecenoyl)-sn-glycerol -> 1-hexadecanoyl-2-(9Z-octadecenoyl)-3-(6Z,9Z,12Z-octadecatrienoyl)-sn-glycerol + CoA  (cytoplasmic)

237. 1-hexadecanoyl-2-(9Z-octadecenoyl)-sn-glycerol + 1-tetradecanoyl-2-octadecanoyl-sn-glycero-3-phosphoethanolamine => 1-tetradecanoyl-sn-glycero-3-phosphoethanolamine + 1-hexadecanoyl-2-(9Z-octadecenoyl)-3-octadecanoyl-sn-glycerol, EC 2.3.1.158
   1-tetradecanoyl-2-octadecanoyl-sn-glycero-3-phosphoethanolamine + 1-hexadecanoyl-2-(9Z-octadecenoyl)-sn-glycerol -> 1-tetradecanoyl-sn-glycero-3-phosphoethanolamine + 1-hexadecanoyl-2-(9Z-octadecenoyl)-3-octadecanoyl-sn-glycerol  (cytoplasmic)

238. 1-(9Z-octadecenoyl)-2-(6Z,9Z,12Z-octadecatrienoyl)-sn-glycero-3-phosphoethanolamine + 1-hexadecanoyl-2-(9Z-octadecenoyl)-sn-glycerol => 1-hexadecanoyl-2-(9Z-octadecenoyl)-3-(6Z,9Z,12Z-octadecatrienoyl)-sn-glycerol + 1-(9Z-octadecenoyl)-sn-glycero-3-phosphoethanolamine, EC 2.3.1.158
   1-(9Z-octadecenoyl)-2-(6Z,9Z,12Z-octadecatrienoyl)-sn-glycero-3-phosphoethanolamine + 1-hexadecanoyl-2-(9Z-octadecenoyl)-sn-glycerol -> 1-(9Z-octadecenoyl)-sn-glycero-3-phosphoethanolamine + 1-hexadecanoyl-2-(9Z-octadecenoyl)-3-(6Z,9Z,12Z-octadecatrienoyl)-sn-glycerol  (cytoplasmic)

239. 1-(9Z,12Z,15Z-octadecatrienoyl)-2-(9Z-octadecenoyl)-sn-glycero-3-phospho-1D-myo-inositol + 1-hexadecanoyl-2-(9Z-octadecenoyl)-sn-glycerol => 1-hexadecanoyl-2,3-di-(9Z-octadecenoyl)-sn-glycerol + 1-(9Z,12Z,15Z-octadecatrienoyl)-sn-glycero-3-phospho-1D-myo-inositol, EC 2.3.1.158
   1-(9Z,12Z,15Z-octadecatrienoyl)-2-(9Z-octadecenoyl)-sn-glycero-3-phospho-1D-myo-inositol + 1-hexadecanoyl-2-(9Z-octadecenoyl)-sn-glycerol -> 1-(9Z,12Z,15Z-octadecatrienoyl)-sn-glycero-3-phospho-1D-myo-inositol + 1-hexadecanoyl-2,3-di-(9Z-octadecenoyl)-sn-glycerol  (cytoplasmic)

240. 1-hexadecanoyl-2-(9Z-octadecenoyl)-sn-glycerol + 1,2-dihexadecanoyl-sn-glycero-3-phosphoethanolamine => 1-hexadecanoyl-sn-glycero-3-phosphoethanolamine + 1,3-dihexadecanoyl-2-(9Z-octadecenoyl)-sn-glycerol, EC 2.3.1.158
   1,2-dihexadecanoyl-sn-glycero-3-phosphoethanolamine + 1-hexadecanoyl-2-(9Z-octadecenoyl)-sn-glycerol -> 1-hexadecanoyl-sn-glycero-3-phosphoethanolamine + 1,3-dihexadecanoyl-2-(9Z-octadecenoyl)-sn-glycerol  (cytoplasmic)

241. 1-hexadecanoyl-2-(9Z-octadecenoyl)-sn-glycerol + 1,2-dioctadecanoyl-sn-glycero-3-phosphoethanolamine => 1-octadecanoyl-sn-glycero-3-phosphoethanolamine + 1-hexadecanoyl-2-(9Z-octadecenoyl)-3-octadecanoyl-sn-glycerol, EC 2.3.1.158
   1,2-dioctadecanoyl-sn-glycero-3-phosphoethanolamine + 1-hexadecanoyl-2-(9Z-octadecenoyl)-sn-glycerol -> 1-octadecanoyl-sn-glycero-3-phosphoethanolamine + 1-hexadecanoyl-2-(9Z-octadecenoyl)-3-octadecanoyl-sn-glycerol  (cytoplasmic)

242. Palmitoyl-CoA + 1-hexadecanoyl-2-(9Z-octadecenoyl)-sn-glycerol => 1,3-dihexadecanoyl-2-(9Z-octadecenoyl)-sn-glycerol + CoA, EC 2.3.1.20
   Palmitoyl-CoA + 1-hexadecanoyl-2-(9Z-octadecenoyl)-sn-glycerol -> 1,3-dihexadecanoyl-2-(9Z-octadecenoyl)-sn-glycerol + CoA  (cytoplasmic)

243. 1,2-dihexadecanoyl-3-beta-D-galactosyl-sn-glycerol + 1-hexadecanoyl-2-(9Z-octadecenoyl)-sn-glycerol => 1,3-dihexadecanoyl-2-(9Z-octadecenoyl)-sn-glycerol + 2-hexadecanoyl-3-O-beta-D-galactosyl-sn-glycerol, EC 2.3.1.158
   1,2-dihexadecanoyl-3-beta-D-galactosyl-sn-glycerol + 1-hexadecanoyl-2-(9Z-octadecenoyl)-sn-glycerol -> 2-hexadecanoyl-3-O-beta-D-galactosyl-sn-glycerol + 1,3-dihexadecanoyl-2-(9Z-octadecenoyl)-sn-glycerol  (cytoplasmic)

244. 1,2-di-(6Z,9Z,12Z-octadecatrienoyl)-sn-glycero-3-phospho-(1'-sn-glycerol) + 1-hexadecanoyl-2-(9Z-octadecenoyl)-sn-glycerol => 1-hexadecanoyl-2-(9Z-octadecenoyl)-3-(6Z,9Z,12Z-octadecatrienoyl)-sn-glycerol + 1-(6Z,9Z,12Z-octadecatrienoyl)-sn-glycero-3-phospho-(1'-sn-glycerol), EC 2.3.1.158
   1,2-di-(6Z,9Z,12Z-octadecatrienoyl)-sn-glycero-3-phospho-(1'-sn-glycerol) + 1-hexadecanoyl-2-(9Z-octadecenoyl)-sn-glycerol -> 1-hexadecanoyl-2-(9Z-octadecenoyl)-3-(6Z,9Z,12Z-octadecatrienoyl)-sn-glycerol + 1-(6Z,9Z,12Z-octadecatrienoyl)-sn-glycero-3-phospho-(1'-sn-glycerol)  (cytoplasmic)

245. Stearoyl-CoA + 1-hexadecanoyl-2-(9Z-octadecenoyl)-sn-glycerol => 1-hexadecanoyl-2-(9Z-octadecenoyl)-3-octadecanoyl-sn-glycerol + CoA, EC 2.3.1.20
   Stearoyl-CoA + 1-hexadecanoyl-2-(9Z-octadecenoyl)-sn-glycerol -> CoA + 1-hexadecanoyl-2-(9Z-octadecenoyl)-3-octadecanoyl-sn-glycerol  (cytoplasmic)

246. 2-(9Z,12Z,15Z-octadecatrienoyl)-sn-glycero-3-phosphocholine + Stearoyl-CoA => CoA + 1-octadecanoyl-2-(9Z,12Z,15Z-octadecatrienoyl)-sn-glycero-3-phosphocholine, EC 2.3.1.22
   2-(9Z,12Z,15Z-octadecatrienoyl)-sn-glycero-3-phosphocholine + Stearoyl-CoA -> CoA + 1-octadecanoyl-2-(9Z,12Z,15Z-octadecatrienoyl)-sn-glycero-3-phosphocholine  (cytoplasmic)

247. 1-(9Z,12Z,15Z-octadecatrienoyl)-2-(4Z,7Z,10Z,13Z-hexadecatetraenoyl)-sn-glycerol + 1-octadecanoyl-2-(9Z,12Z,15Z-octadecatrienoyl)-sn-glycero-3-phosphocholine => 1-octadecanoyl-sn-glycero-3-phosphocholine + 1-(9Z,12Z,15Z-octadecatrienoyl)-2-(4Z,7Z,10Z,13Z-hexadecatetraenoyl)-3-(9Z,12Z,15Z-octadecatrienoyl)-sn-glycerol, EC 2.3.1.158
   1-octadecanoyl-2-(9Z,12Z,15Z-octadecatrienoyl)-sn-glycero-3-phosphocholine + 1-(9Z,12Z,15Z-octadecatrienoyl)-2-(4Z,7Z,10Z,13Z-hexadecatetraenoyl)-sn-glycerol -> 1-octadecanoyl-sn-glycero-3-phosphocholine + 1-(9Z,12Z,15Z-octadecatrienoyl)-2-(4Z,7Z,10Z,13Z-hexadecatetraenoyl)-3-(9Z,12Z,15Z-octadecatrienoyl)-sn-glycerol  (cytoplasmic)

248. 1,2-Diacyl-sn-glycerol + Acyl-CoA => CoA + Triacylglycerol, EC 2.3.1.20
   Stearoyl-CoA + 1,2-dihexadecanoyl-sn-glycerol -> 1,2-dihexadecanoyl-3-octadecanoyl-sn-glycerol + CoA  (cytoplasmic)

249. 1-tetradecanoyl-2-(9Z,12Z,15Z-octadecatrienoyl)-sn-glycero-3-phosphocholine + 1-(9Z,12Z,15Z-octadecatrienoyl)-2-(4Z,7Z,10Z,13Z-hexadecatetraenoyl)-sn-glycerol => 1-tetradecanoyl-sn-glycero-3-phosphocholine + 1-(9Z,12Z,15Z-octadecatrienoyl)-2-(4Z,7Z,10Z,13Z-hexadecatetraenoyl)-3-(9Z,12Z,15Z-octadecatrienoyl)-sn-glycerol, EC 2.3.1.158
   1-tetradecanoyl-2-(9Z,12Z,15Z-octadecatrienoyl)-sn-glycero-3-phosphocholine + 1-(9Z,12Z,15Z-octadecatrienoyl)-2-(4Z,7Z,10Z,13Z-hexadecatetraenoyl)-sn-glycerol -> 1-tetradecanoyl-sn-glycero-3-phosphocholine + 1-(9Z,12Z,15Z-octadecatrienoyl)-2-(4Z,7Z,10Z,13Z-hexadecatetraenoyl)-3-(9Z,12Z,15Z-octadecatrienoyl)-sn-glycerol  (cytoplasmic)

250. BMGR4956__cytop
   (4Z,7Z,10Z,13Z,16Z,19Z)-Docosahexaenoyl-CoA + 1,2-dihexadecanoyl-sn-glycerol -> CoA + 1,2-dihexadecanoyl-3-(4Z,7Z,10Z,13Z,16Z,19Z-docosahexaenoyl)-sn-glycerol  (cytoplasmic)

251. 1,2-dihexadecanoyl-3-(4Z,7Z,10Z,13Z,16Z,19Z-docosahexaenoyl)-sn-glycerol (lip) + H2O (cytop) => H+ (cytop) + (4Z,7Z,10Z,13Z,16Z,19Z)-Docosahexaenoic acid (cytop) + 1,2-dihexadecanoyl-sn-glycerol (lip), EC 3.1.1.3
   1,2-dihexadecanoyl-3-(4Z,7Z,10Z,13Z,16Z,19Z-docosahexaenoyl)-sn-glycerol + H2O -> (4Z,7Z,10Z,13Z,16Z,19Z)-Docosahexaenoic acid + H+ + 1,2-dihexadecanoyl-sn-glycerol  (cytoplasmic)

252. (13Z,16Z)-Docosadienoyl-CoA + 1,2-dihexadecanoyl-sn-glycerol => 1,2-dihexadecanoyl-3-(13Z,16Z-docosadienoyl)-sn-glycerol + CoA, EC 2.3.1.51
   (13Z,16Z)-Docosadienoyl-CoA + 1,2-dihexadecanoyl-sn-glycerol -> 1,2-dihexadecanoyl-3-(13Z,16Z-docosadienoyl)-sn-glycerol + CoA  (cytoplasmic)

253. 1,2-dihexadecanoyl-3-(13Z,16Z-docosadienoyl)-sn-glycerol (lip) + H2O (cytop) => H+ (cytop) + (13Z,16Z)-Docosadienoic acid (cytop) + 1,2-dihexadecanoyl-sn-glycerol (lip), EC 3.1.1.3
   1,2-dihexadecanoyl-3-(13Z,16Z-docosadienoyl)-sn-glycerol + H2O -> (13Z,16Z)-Docosadienoic acid + H+ + 1,2-dihexadecanoyl-sn-glycerol  (cytoplasmic)

254. 1,2-dihexadecanoyl-sn-glycerol + 1,2-dihexadecanoyl-sn-glycero-3-phosphocholine => 1-hexadecanoyl-sn-glycero-3-phosphocholine + 1,2,3-trihexadecanoyl-sn-glycerol, EC 2.3.1.158
   1,2-dihexadecanoyl-sn-glycerol + 1,2-dihexadecanoyl-sn-glycero-3-phosphocholine -> 1-hexadecanoyl-sn-glycero-3-phosphocholine + 1,2,3-trihexadecanoyl-sn-glycerol  (cytoplasmic)

255. 1,2-dihexadecanoyl-sn-glycerol + 1,2-dihexadecanoyl-sn-glycero-3-phosphoethanolamine => 1,2,3-trihexadecanoyl-sn-glycerol + 1-hexadecanoyl-sn-glycero-3-phosphoethanolamine, EC 2.3.1.158
   1,2-dihexadecanoyl-sn-glycero-3-phosphoethanolamine + 1,2-dihexadecanoyl-sn-glycerol -> 1-hexadecanoyl-sn-glycero-3-phosphoethanolamine + 1,2,3-trihexadecanoyl-sn-glycerol  (cytoplasmic)

256. 1,2-dihexadecanoyl-sn-glycero-3-phospho-1D-myo-inositol + 1,2-dihexadecanoyl-sn-glycerol => 1,2,3-trihexadecanoyl-sn-glycerol + 1-hexadecanoyl-sn-glycero-3-phospho-1D-myo-inositol, EC 2.3.1.158
   1,2-dihexadecanoyl-sn-glycerol + 1,2-dihexadecanoyl-sn-glycero-3-phospho-1D-myo-inositol -> 1,2,3-trihexadecanoyl-sn-glycerol + 1-hexadecanoyl-sn-glycero-3-phospho-1D-myo-inositol  (cytoplasmic)

257. 2-tetradecanoyl-sn-glycero-3-phospho-(1'-sn-glycerol) + Palmitoyl-CoA => CoA + 1-hexadecanoyl-2-tetradecanoyl-sn-glycero-3-phospho-(1'-sn-glycerol), EC 2.3.1.22
   2-tetradecanoyl-sn-glycero-3-phospho-(1'-sn-glycerol) + Palmitoyl-CoA -> 1-hexadecanoyl-2-tetradecanoyl-sn-glycero-3-phospho-(1'-sn-glycerol) + CoA  (cytoplasmic)

258. 2-tetradecanoyl-sn-glycero-3-phosphocholine + Palmitoyl-CoA => 1-hexadecanoyl-2-tetradecanoyl-sn-glycero-3-phosphocholine + CoA, EC 2.3.1.22
   2-tetradecanoyl-sn-glycero-3-phosphocholine + Palmitoyl-CoA -> CoA + 1-hexadecanoyl-2-tetradecanoyl-sn-glycero-3-phosphocholine  (cytoplasmic)

259. 1-hexadecanoyl-2-tetradecanoyl-sn-glycero-3-phosphocholine + 1,2-ditetradecanoyl-sn-glycerol => 1-hexadecanoyl-sn-glycero-3-phosphocholine + 1,2,3-tritetradecanoyl-sn-glycerol, EC 2.3.1.158
   1-hexadecanoyl-2-tetradecanoyl-sn-glycero-3-phosphocholine + 1,2-ditetradecanoyl-sn-glycerol -> 1-hexadecanoyl-sn-glycero-3-phosphocholine + 1,2,3-tritetradecanoyl-sn-glycerol  (cytoplasmic)

260. 1,2-Diacyl-sn-glycerol + Acyl-CoA => CoA + Triacylglycerol, EC 2.3.1.20
   1-octadecanoyl-2-(9Z-hexadecenoyl)-sn-glycerol + Palmitoyl-CoA -> 1-hexadecanoyl-2-(9Z-hexadecenoyl)-3-octadecanoyl-sn-glycerol + CoA  (cytoplasmic)

261. 2-hexadecanoyl-sn-glycero-3-phospho-(1'-sn-glycerol) + Palmitoyl-CoA => CoA + 1,2-dihexadecanoyl-sn-glycero-3-phospho-(1'-sn-glycerol), EC 2.3.1.22
   2-hexadecanoyl-sn-glycero-3-phospho-(1'-sn-glycerol) + Palmitoyl-CoA -> CoA + 1,2-dihexadecanoyl-sn-glycero-3-phospho-(1'-sn-glycerol)  (cytoplasmic)

262. 2-(9Z,12Z-octadecadienoyl)-sn-glycero-3-phospho-(1'-sn-glycerol) + Palmitoyl-CoA => CoA + 1-hexadecanoyl-2-(9Z,12Z-octadecadienoyl)-sn-glycero-3-phospho-(1'-sn-glycerol), EC 2.3.1.22
   2-(9Z,12Z-octadecadienoyl)-sn-glycero-3-phospho-(1'-sn-glycerol) + Palmitoyl-CoA -> 1-hexadecanoyl-2-(9Z,12Z-octadecadienoyl)-sn-glycero-3-phospho-(1'-sn-glycerol) + CoA  (cytoplasmic)

263. 2-(9Z-octadecenoyl)-sn-glycero-3-phosphocholine + Palmitoyl-CoA => CoA + 1-hexadecanoyl-2-(9Z-octadecenoyl)-sn-glycero-3-phosphocholine, EC 2.3.1.22
   2-(9Z-octadecenoyl)-sn-glycero-3-phosphocholine + Palmitoyl-CoA -> 1-hexadecanoyl-2-(9Z-octadecenoyl)-sn-glycero-3-phosphocholine + CoA  (cytoplasmic)

264. H2O + 1-hexadecanoyl-2-(9Z-octadecenoyl)-sn-glycero-3-phosphocholine => 1-hexadecanoyl-sn-glycero-3-phosphocholine + H+ + (9Z)-Octadecenoic acid, EC 3.1.1.4
   1-hexadecanoyl-2-(9Z-octadecenoyl)-sn-glycero-3-phosphocholine + H2O -> 1-hexadecanoyl-sn-glycero-3-phosphocholine + (9Z)-Octadecenoic acid + H+  (cytoplasmic)

265. 1-(9Z-octadecenoyl)-2-(4Z,7Z,10Z,13Z-hexadecatetraenoyl)-sn-glycerol + 1-hexadecanoyl-2-(9Z-octadecenoyl)-sn-glycero-3-phosphocholine => 1-hexadecanoyl-sn-glycero-3-phosphocholine + 1-(9Z-octadecenoyl)-2-(4Z,7Z,10Z,13Z-hexadecatetraenoyl)-3-(9Z-octadecenoyl)-sn-glycerol, EC 2.3.1.158
   1-(9Z-octadecenoyl)-2-(4Z,7Z,10Z,13Z-hexadecatetraenoyl)-sn-glycerol + 1-hexadecanoyl-2-(9Z-octadecenoyl)-sn-glycero-3-phosphocholine -> 1-hexadecanoyl-sn-glycero-3-phosphocholine + 1-(9Z-octadecenoyl)-2-(4Z,7Z,10Z,13Z-hexadecatetraenoyl)-3-(9Z-octadecenoyl)-sn-glycerol  (cytoplasmic)

266. 1,2-di-(9Z-hexadecenoyl)-sn-glycerol + 1,2-di-(9Z-hexadecenoyl)-sn-glycero-3-phosphoethanolamine => 1-(9Z-hexadecenoyl)-sn-glycero-3-phosphoethanolamine + 1,2,3-tri-(9Z-hexadecenoyl)-sn-glycerol, EC 2.3.1.158
   1,2-di-(9Z-hexadecenoyl)-sn-glycero-3-phosphoethanolamine + 1,2-di-(9Z-hexadecenoyl)-sn-glycerol -> 1-(9Z-hexadecenoyl)-sn-glycero-3-phosphoethanolamine + 1,2,3-tri-(9Z-hexadecenoyl)-sn-glycerol  (cytoplasmic)

267. 1-(9Z-octadecenoyl)-2-(9Z-hexadecenoyl)-sn-glycero-3-phospho-1D-myo-inositol + 1,2-di-(9Z-hexadecenoyl)-sn-glycerol => 1,2,3-tri-(9Z-hexadecenoyl)-sn-glycerol + 1-(9Z-octadecenoyl)-sn-glycero-3-phospho-1D-myo-inositol, EC 2.3.1.158
   1-(9Z-octadecenoyl)-2-(9Z-hexadecenoyl)-sn-glycero-3-phospho-1D-myo-inositol + 1,2-di-(9Z-hexadecenoyl)-sn-glycerol -> 1-(9Z-octadecenoyl)-sn-glycero-3-phospho-1D-myo-inositol + 1,2,3-tri-(9Z-hexadecenoyl)-sn-glycerol  (cytoplasmic)

268. 1,2-ditetradecanoyl-sn-glycerol + 1,2-ditetradecanoyl-sn-glycero-3-phosphoethanolamine => 1-tetradecanoyl-sn-glycero-3-phosphoethanolamine + 1,2,3-tritetradecanoyl-sn-glycerol, EC 2.3.1.158
   1,2-ditetradecanoyl-sn-glycero-3-phosphoethanolamine + 1,2-ditetradecanoyl-sn-glycerol -> 1-tetradecanoyl-sn-glycero-3-phosphoethanolamine + 1,2,3-tritetradecanoyl-sn-glycerol  (cytoplasmic)

269. 1-(9Z-octadecenoyl)-2-tetradecanoyl-sn-glycero-3-phosphoethanolamine + 1,2-ditetradecanoyl-sn-glycerol => 1,2,3-tritetradecanoyl-sn-glycerol + 1-(9Z-octadecenoyl)-sn-glycero-3-phosphoethanolamine, EC 2.3.1.158
   1-(9Z-octadecenoyl)-2-tetradecanoyl-sn-glycero-3-phosphoethanolamine + 1,2-ditetradecanoyl-sn-glycerol -> 1-(9Z-octadecenoyl)-sn-glycero-3-phosphoethanolamine + 1,2,3-tritetradecanoyl-sn-glycerol  (cytoplasmic)

270. 1-(9Z,12Z,15Z-octadecatrienoyl)-2-(4Z,7Z,10Z,13Z-hexadecatetraenoyl)-sn-glycerol + 1-(9Z-hexadecenoyl)-2-(9Z,12Z,15Z-octadecatrienoyl)-sn-glycero-3-phosphocholine => 1-(9Z-hexadecenoyl)-sn-glycero-3-phosphocholine + 1-(9Z,12Z,15Z-octadecatrienoyl)-2-(4Z,7Z,10Z,13Z-hexadecatetraenoyl)-3-(9Z,12Z,15Z-octadecatrienoyl)-sn-glycerol, EC 2.3.1.158
   1-(9Z-hexadecenoyl)-2-(9Z,12Z,15Z-octadecatrienoyl)-sn-glycero-3-phosphocholine + 1-(9Z,12Z,15Z-octadecatrienoyl)-2-(4Z,7Z,10Z,13Z-hexadecatetraenoyl)-sn-glycerol -> 1-(9Z-hexadecenoyl)-sn-glycero-3-phosphocholine + 1-(9Z,12Z,15Z-octadecatrienoyl)-2-(4Z,7Z,10Z,13Z-hexadecatetraenoyl)-3-(9Z,12Z,15Z-octadecatrienoyl)-sn-glycerol  (cytoplasmic)

271. H2O + 1,2-di-(9Z,12Z-octadecadienoyl)-sn-glycero-3-phospho-(1'-sn-glycerol) => 2-(9Z,12Z-octadecadienoyl)-sn-glycero-3-phospho-(1'-sn-glycerol) + H+ + Linoleate, EC 3.1.1.26
   H2O + 1,2-di-(9Z,12Z-octadecadienoyl)-sn-glycero-3-phospho-(1'-sn-glycerol) -> 2-(9Z,12Z-octadecadienoyl)-sn-glycero-3-phospho-(1'-sn-glycerol) + Linoleate + H+  (cytoplasmic)

272. 1,2-dioctadecanoyl-sn-glycero-3-phospho-1D-myo-inositol + 1,2-dioctadecanoyl-sn-glycerol => 1,2,3-trioctadecanoyl-sn-glycerol + 1-octadecanoyl-sn-glycero-3-phospho-1D-myo-inositol, EC 2.3.1.158
   1,2-dioctadecanoyl-sn-glycero-3-phospho-1D-myo-inositol + 1,2-dioctadecanoyl-sn-glycerol -> 1-octadecanoyl-sn-glycero-3-phospho-1D-myo-inositol + 1,2,3-trioctadecanoyl-sn-glycerol  (cytoplasmic)

273. 1,2-di-(6Z,9Z,12Z-octadecatrienoyl)-sn-glycerol + 1-(9Z,12Z-octadecadienoyl)-2-(6Z,9Z,12Z-octadecatrienoyl)-sn-glycero-3-phosphocholine => 1-(9Z,12Z-octadecadienoyl)-sn-glycero-3-phosphocholine + 1,2,3-tri-(6Z,9Z,12Z-octadecatrienoyl)-sn-glycerol, EC 2.3.1.158
   1-(9Z,12Z-octadecadienoyl)-2-(6Z,9Z,12Z-octadecatrienoyl)-sn-glycero-3-phosphocholine + 1,2-di-(6Z,9Z,12Z-octadecatrienoyl)-sn-glycerol -> 1-(9Z,12Z-octadecadienoyl)-sn-glycero-3-phosphocholine + 1,2,3-tri-(6Z,9Z,12Z-octadecatrienoyl)-sn-glycerol  (cytoplasmic)

274. 1,2-di-(6Z,9Z,12Z-octadecatrienoyl)-sn-glycerol + 1-(9Z,12Z-octadecadienoyl)-2-(6Z,9Z,12Z-octadecatrienoyl)-sn-glycero-3-phosphoethanolamine => 1-(9Z,12Z-octadecadienoyl)-sn-glycero-3-phosphoethanolamine + 1,2,3-tri-(6Z,9Z,12Z-octadecatrienoyl)-sn-glycerol, EC 2.3.1.158
   1-(9Z,12Z-octadecadienoyl)-2-(6Z,9Z,12Z-octadecatrienoyl)-sn-glycero-3-phosphoethanolamine + 1,2-di-(6Z,9Z,12Z-octadecatrienoyl)-sn-glycerol -> 1-(9Z,12Z-octadecadienoyl)-sn-glycero-3-phosphoethanolamine + 1,2,3-tri-(6Z,9Z,12Z-octadecatrienoyl)-sn-glycerol  (cytoplasmic)

275. 1,2-di-(6Z,9Z,12Z-octadecatrienoyl)-sn-glycerol + 1-tetradecanoyl-2-(6Z,9Z,12Z-octadecatrienoyl)-sn-glycero-3-phosphoethanolamine => 1-tetradecanoyl-sn-glycero-3-phosphoethanolamine + 1,2,3-tri-(6Z,9Z,12Z-octadecatrienoyl)-sn-glycerol, EC 2.3.1.158
   1-tetradecanoyl-2-(6Z,9Z,12Z-octadecatrienoyl)-sn-glycero-3-phosphoethanolamine + 1,2-di-(6Z,9Z,12Z-octadecatrienoyl)-sn-glycerol -> 1-tetradecanoyl-sn-glycero-3-phosphoethanolamine + 1,2,3-tri-(6Z,9Z,12Z-octadecatrienoyl)-sn-glycerol  (cytoplasmic)

276. 1,2-di-(6Z,9Z,12Z-octadecatrienoyl)-sn-glycerol + 1-(9Z-octadecenoyl)-2-(6Z,9Z,12Z-octadecatrienoyl)-sn-glycero-3-phosphoethanolamine => 1,2,3-tri-(6Z,9Z,12Z-octadecatrienoyl)-sn-glycerol + 1-(9Z-octadecenoyl)-sn-glycero-3-phosphoethanolamine, EC 2.3.1.158
   1-(9Z-octadecenoyl)-2-(6Z,9Z,12Z-octadecatrienoyl)-sn-glycero-3-phosphoethanolamine + 1,2-di-(6Z,9Z,12Z-octadecatrienoyl)-sn-glycerol -> 1-(9Z-octadecenoyl)-sn-glycero-3-phosphoethanolamine + 1,2,3-tri-(6Z,9Z,12Z-octadecatrienoyl)-sn-glycerol  (cytoplasmic)

277. 1,2-di-(6Z,9Z,12Z-octadecatrienoyl)-sn-glycerol + 1,2-di-(6Z,9Z,12Z-octadecatrienoyl)-sn-glycero-3-phosphocholine => 1,2,3-tri-(6Z,9Z,12Z-octadecatrienoyl)-sn-glycerol + 1-(6Z,9Z,12Z-octadecatrienoyl)-sn-glycero-3-phosphocholine, EC 2.3.1.158
   1,2-di-(6Z,9Z,12Z-octadecatrienoyl)-sn-glycero-3-phosphocholine + 1,2-di-(6Z,9Z,12Z-octadecatrienoyl)-sn-glycerol -> 1-(6Z,9Z,12Z-octadecatrienoyl)-sn-glycero-3-phosphocholine + 1,2,3-tri-(6Z,9Z,12Z-octadecatrienoyl)-sn-glycerol  (cytoplasmic)

278. 1,2-di-(6Z,9Z,12Z-octadecatrienoyl)-sn-glycerol + 1,2-di-(6Z,9Z,12Z-octadecatrienoyl)-sn-glycero-3-phospho-1D-myo-inositol => 1,2,3-tri-(6Z,9Z,12Z-octadecatrienoyl)-sn-glycerol + 1-(6Z,9Z,12Z-octadecatrienoyl)-sn-glycero-3-phospho-1D-myo-inositol, EC 2.3.1.158
   1,2-di-(6Z,9Z,12Z-octadecatrienoyl)-sn-glycero-3-phospho-1D-myo-inositol + 1,2-di-(6Z,9Z,12Z-octadecatrienoyl)-sn-glycerol -> 1-(6Z,9Z,12Z-octadecatrienoyl)-sn-glycero-3-phospho-1D-myo-inositol + 1,2,3-tri-(6Z,9Z,12Z-octadecatrienoyl)-sn-glycerol  (cytoplasmic)

279. 2-(9Z,12Z,15Z-octadecatrienoyl)-sn-glycero-3-phosphocholine + (9Z,12Z)-Hexadeca-9,12-dienoyl-CoA => 1-(9Z,12Z-hexadecadienoyl)-2-(9Z,12Z,15Z-octadecatrienoyl)-sn-glycero-3-phosphocholine + CoA, EC 2.3.1.22
   2-(9Z,12Z,15Z-octadecatrienoyl)-sn-glycero-3-phosphocholine + (9Z,12Z)-Hexadeca-9,12-dienoyl-CoA -> 1-(9Z,12Z-hexadecadienoyl)-2-(9Z,12Z,15Z-octadecatrienoyl)-sn-glycero-3-phosphocholine + CoA  (cytoplasmic)

280. H2O + 1-(9Z,12Z-hexadecadienoyl)-2-(9Z,12Z,15Z-octadecatrienoyl)-sn-glycero-3-phosphocholine => 2-(9Z,12Z,15Z-octadecatrienoyl)-sn-glycero-3-phosphocholine + H+ + Hexadecanedioate, EC 3.1.1.32
   1-(9Z,12Z-hexadecadienoyl)-2-(9Z,12Z,15Z-octadecatrienoyl)-sn-glycero-3-phosphocholine + H2O -> Hexadecanedioate + 2-(9Z,12Z,15Z-octadecatrienoyl)-sn-glycero-3-phosphocholine + H+  (cytoplasmic)

281. H2O (cytop) + 1-(9Z,12Z,15Z-octadecatrienoyl)-2-(4Z,7Z,10Z,13Z-hexadecatetraenoyl)-sn-glycerol (lip) => 1-(9Z,12Z,15Z-octadecatrienoyl)-sn-glycerol (lip) + (4Z,7Z,10Z,13Z)-hexadecatetraenoic acid (cytop) + H+ (cytop), EC 3.1.1.3
   1-(9Z,12Z,15Z-octadecatrienoyl)-2-(4Z,7Z,10Z,13Z-hexadecatetraenoyl)-sn-glycerol + H2O -> (4Z,7Z,10Z,13Z)-hexadecatetraenoic acid + 1-(9Z,12Z,15Z-octadecatrienoyl)-sn-glycerol + H+  (cytoplasmic)

282. H2O + 1-(9Z,12Z,15Z-octadecatrienoyl)-2-(9Z,12Z-octadecadienoyl)-sn-glycero-3-phosphate => Orthophosphate + 1-(9Z,12Z,15Z-octadecatrienoyl)-2-(9Z,12Z-octadecadienoyl)-sn-glycerol, EC 3.1.3.4
   1-(9Z,12Z,15Z-octadecatrienoyl)-2-(9Z,12Z-octadecadienoyl)-sn-glycero-3-phosphate + H2O -> 1-(9Z,12Z,15Z-octadecatrienoyl)-2-(9Z,12Z-octadecadienoyl)-sn-glycerol + Orthophosphate  (cytoplasmic)

283. 1,2-Diacyl-sn-glycerol (cytop) <=> 1,2-Diacyl-sn-glycerol (nucl)
   1-(9Z,12Z,15Z-octadecatrienoyl)-2-(9Z,12Z-octadecadienoyl)-sn-glycerol <-> 1-(9Z,12Z-octadecadienoyl)-2-(9Z,12Z,15Z-octadecatrienoyl)-sn-glycerol  (cytoplasmic)

284. 1,2-Diacyl-sn-glycerol (cytop) <=> 1,2-Diacyl-sn-glycerol (nucl)
   1-(9Z,12Z,15Z-octadecatrienoyl)-2-(9Z,12Z-octadecadienoyl)-sn-glycerol <-> 1-(9Z,12Z-octadecadienoyl)-2-(9Z,12Z,15Z-octadecatrienoyl)-sn-glycerol  (cytoplasmic)

285. sn-Glycerol 3-phosphate + CDP-1-hexadecanoyl-2-octadecanoyl-sn-glycerol => 1-hexadecanoyl-2-octadecanoyl-sn-glycero-3-phospho-(1'-sn-glycerol-3'-phosphate) + CMP + H+, EC 2.7.8.5
   CDP-1-hexadecanoyl-2-octadecanoyl-sn-glycerol + sn-Glycerol 3-phosphate -> 1-hexadecanoyl-2-octadecanoyl-sn-glycero-3-phospho-(1'-sn-glycerol-3'-phosphate) + CMP + H+  (cytoplasmic)

286. H2O (cytop) + 1-(9Z,12Z-octadecadienoyl)-2-(4Z,7Z,10Z,13Z-hexadecatetraenoyl)-sn-glycerol (lip) => 1-(9Z,12Z-octadecadienoyl)-sn-glycerol (lip) + (4Z,7Z,10Z,13Z)-hexadecatetraenoic acid (cytop) + H+ (cytop), EC 3.1.1.3
   1-(9Z,12Z-octadecadienoyl)-2-(4Z,7Z,10Z,13Z-hexadecatetraenoyl)-sn-glycerol + H2O -> 1-(9Z,12Z-octadecadienoyl)-sn-glycerol + (4Z,7Z,10Z,13Z)-hexadecatetraenoic acid + H+  (cytoplasmic)

287. 1-(9Z,12Z,15Z-octadecatrienoyl)-sn-glycero-3-phosphate + Arachidonyl-CoA => 1-(9Z,12Z,15Z-octadecatrienoyl)-2-(5Z,8Z,11Z,14Z-eicosatetraenoyl)-sn-glycero-3-phosphate + CoA, EC 2.3.1.51
   1-(9Z,12Z,15Z-octadecatrienoyl)-sn-glycero-3-phosphate + Arachidonyl-CoA -> 1-(9Z,12Z,15Z-octadecatrienoyl)-2-(5Z,8Z,11Z,14Z-eicosatetraenoyl)-sn-glycero-3-phosphate + CoA  (cytoplasmic)

288. H2O + Phosphatidate => Orthophosphate + 1,2-Diacyl-sn-glycerol, EC 3.1.3.4
   H2O + 1-(9Z,12Z,15Z-octadecatrienoyl)-2-(5Z,8Z,11Z,14Z-eicosatetraenoyl)-sn-glycero-3-phosphate -> 1-(9Z,12Z,15Z-octadecatrienoyl)-2-(5Z,8Z,11Z,14Z-eicosatetraenoyl)-sn-glycerol + Orthophosphate  (cytoplasmic)

289. 1,2-Diacyl-sn-glycerol (cytop) <=> 1,2-Diacyl-sn-glycerol (nucl)
   1-(9Z,12Z,15Z-octadecatrienoyl)-2-(5Z,8Z,11Z,14Z-eicosatetraenoyl)-sn-glycerol <-> 1-(5Z,8Z,11Z,14Z-eicosatetraenoyl)-2-(9Z,12Z,15Z-octadecatrienoyl)-sn-glycerol  (cytoplasmic)

290. H2O (cytop) + 1-(9Z-octadecenoyl)-2-(4Z,7Z,10Z,13Z-hexadecatetraenoyl)-sn-glycerol (lip) => (4Z,7Z,10Z,13Z)-hexadecatetraenoic acid (cytop) + H+ (cytop) + 1-(9Z-octadecenoyl)-sn-glycerol (lip), EC 3.1.1.3
   H2O + 1-(9Z-octadecenoyl)-2-(4Z,7Z,10Z,13Z-hexadecatetraenoyl)-sn-glycerol -> (4Z,7Z,10Z,13Z)-hexadecatetraenoic acid + H+ + 1-(9Z-octadecenoyl)-sn-glycerol  (cytoplasmic)

291. 1-(9Z-octadecenoyl)-2-(9Z-hexadecenoyl)-sn-glycerol (lip) + H2O (cytop) => H+ (cytop) + (9Z)-Hexadecenoic acid (cytop) + 1-(9Z-octadecenoyl)-sn-glycerol (lip), EC 3.1.1.3
   H2O + 1-(9Z-octadecenoyl)-2-(9Z-hexadecenoyl)-sn-glycerol -> 1-(9Z-octadecenoyl)-sn-glycerol + (9Z)-Hexadecenoic acid + H+  (cytoplasmic)

292. sn-Glycerol 3-phosphate + CDP-diacylglycerol => CMP + H+ + Phosphatidylglycerophosphate, EC 2.7.8.5
   CDP-1-(9Z,12Z-octadecadienoyl)-2-(9Z-octadecenoyl)-sn-glycerol + sn-Glycerol 3-phosphate -> 1-(9Z-octadecenoyl)-2-(9Z,12Z-octadecadienoyl)-sn-glycero-3-phospho-(1'-sn-glycerol-3'-phosphate) + CMP + H+  (cytoplasmic)

293. H2O + Phosphatidate => Orthophosphate + 1,2-Diacyl-sn-glycerol, EC 3.1.3.4
   1-(9Z,12Z,15Z-octadecatrienoyl)-2-(9Z-octadecenoyl)-sn-glycero-3-phosphate + H2O -> Orthophosphate + 1-(9Z,12Z,15Z-octadecatrienoyl)-2-(9Z-octadecenoyl)-sn-glycerol  (cytoplasmic)

294. 1,2-di-(9Z,12Z-octadecadienoyl)-sn-glycero-3-phosphoethanolamine + 1-(9Z,12Z-octadecadienoyl)-2-(4Z,7Z,10Z,13Z-hexadecatetraenoyl)-sn-glycerol => 1-(9Z,12Z-octadecadienoyl)-sn-glycero-3-phosphoethanolamine + 1-(9Z,12Z-octadecadienoyl)-2-(4Z,7Z,10Z,13Z-hexadecatetraenoyl)-3-(9Z,12Z-octadecadienoyl)-sn-glycerol, EC 2.3.1.158
   1,2-di-(9Z,12Z-octadecadienoyl)-sn-glycero-3-phosphoethanolamine + 1-(9Z,12Z-octadecadienoyl)-2-(4Z,7Z,10Z,13Z-hexadecatetraenoyl)-sn-glycerol -> 1-(9Z,12Z-octadecadienoyl)-sn-glycero-3-phosphoethanolamine + 1-(9Z,12Z-octadecadienoyl)-2-(4Z,7Z,10Z,13Z-hexadecatetraenoyl)-3-(9Z,12Z-octadecadienoyl)-sn-glycerol  (cytoplasmic)

295. H+ + Phosphatidate + CTP => Diphosphate + CDP-diacylglycerol, EC 2.7.7.41
   1-(9Z-octadecenoyl)-2-hexadecanoyl-sn-glycero-3-phosphate + CTP -> CDP-1-hexadecanoyl-2-(9Z-octadecenoyl)-sn-glycerol + Diphosphate  (cytoplasmic)